De Novo Triacylglycerol Biosynthesis TG(i-24:0/i-16:0/i-15:0) (SMP0043110, PW044014)

Organism: Homo sapiens
Category: Metabolic

Summary:
A triglyceride (TG, triacylglycerol, TAG, or triacylglyceride) is an ester derived from glycerol and three fatty acids. Triglycerides are the main constituents of body fat in humans and other animals, as well as vegetable fat. They are also present in the blood to enable the bidirectional transference of adipose fat and blood glucose from the liver, and are a major component of human skin oils. (Wikipedia) De novo biosynthesis of triglycerides is also known as the phosphatidic acid pathway, and it is mainly associated with the liver and adipose tissue. All membrane-localized enzymes are coloured dark green in the image. First, dihydroxyacetone phosphate (or glycerone phosphate) from glycolysis is used by the cytosolic enzyme glycerol-3-phosphate dehydrogenase [NAD(+)] to synthesize sn-glycerol 3-phosphate. Second, the mitochondrial outer membrane enzyme glycerol-3-phosphate acyltransferase esterifies an acyl-group to the sn-1 position of sn-glycerol 3-phosphate to form 1-acyl-sn-glycerol 3-phosphate (lysophosphatidic acid or LPA). The next three steps are localized to the endoplasmic reticulum membrane. The enzyme 1-acyl-sn-glycerol-3-phosphate acyltransferase converts LPA into phosphatidic acid (1,2-diacyl-sn-glycerol 3-phosphate) by esterifying an acyl-group to the sn-2 position of the glycerol backbone. Next, magnesium-dependent phosphatidate phosphatase catalyzes the conversion of phosphatidic acid into diacylglycerol. Last, the enzyme diacylglycerol O-acyltransferase synthesizes triacylglycerol from diacylglycerol and a fatty acyl-CoA.

Proteins:
Glycerol-3-phosphate acyltransferase 1, mitochondrial (GPAM, Q9HCL2); Glycerol-3-phosphate dehydrogenase [NAD(+)], cytoplasmic (GPD1, P21695); 1-acyl-sn-glycerol-3-phosphate acyltransferase alpha (AGPAT1, Q99943); Diacylglycerol O-acyltransferase 1 (DGAT1, O75907); Phosphatidate phosphatase LPIN1 (LPIN1, Q14693)

Metabolites:
Coenzyme A; DG(i-24:0/i-16:0/0:0); Dihydroxyacetone phosphate; Glycerol 3-phosphate; Hydrogen Ion; Isohexadecanoyl-CoA; Isopentadecanoyl-CoA; Isotetracosanoyl-CoA; LPA(i-24:0/0:0); NAD; NADH; PA(i-24:0/i-16:0); Phosphate; TG(i-24:0/i-16:0/i-15:0); Water

Reactions:
1. NADH + Dihydroxyacetone phosphate + Hydrogen Ion => NAD + Glycerol 3-phosphate; catalyst: Glycerol-3-phosphate dehydrogenase [NAD(+)], cytoplasmic (GPD1)
2. Isotetracosanoyl-CoA + Glycerol 3-phosphate => Coenzyme A + LPA(i-24:0/0:0); catalyst: Glycerol-3-phosphate acyltransferase 1, mitochondrial (GPAM)
3. Isohexadecanoyl-CoA + LPA(i-24:0/0:0) => Coenzyme A + PA(i-24:0/i-16:0); catalyst: 1-acyl-sn-glycerol-3-phosphate acyltransferase alpha (AGPAT1)
4. Water + PA(i-24:0/i-16:0) => DG(i-24:0/i-16:0/0:0) + Phosphate; catalyst: Phosphatidate phosphatase LPIN1 (LPIN1)
5. Isopentadecanoyl-CoA + DG(i-24:0/i-16:0/0:0) => Coenzyme A + TG(i-24:0/i-16:0/i-15:0); catalyst: Diacylglycerol O-acyltransferase 1 (DGAT1)

Linked pathways:
Glycolysis via Dihydroxyacetone phosphate

References:
PMID 18238778, PMID 21873652, PMID 16214399, PMID 8944226, PMID 24549054, PMID 7772607, PMID 14702039, PMID 17974005